Pathway: Vancomycin resistance - Enterococcus faecalis ATCC 29212
KEGG pathway efq01502
Organism: Enterococcus faecalis ATCC 29212 (Prokaryotes > Bacteria > Bacilli > Enterococcus)
Projected from a reference pathway through KEGG orthologs, so not all of it need apply to this organism.
Class: Human Diseases > Drug resistance: antimicrobial

Interactions and regulation (reference wiring, genes placed by orthology):
  Vancomycin is linked to DR75_1553 [vanSC] (relation type not given).
  DR75_1553 [vanSC] activates DR75_834 [vanRB]/DR75_1554 [vanRC] by phosphorylation.
  DR75_834 [vanRB]/DR75_1554 [vanRC] induces expression of DR75_1552 [vanY].

Genes:
  DR75_1553: his Kinase A domain protein [K18350; EC 2.7.13.3]
  DR75_834: hypothetical protein [K18344]
  DR75_1554: response regulator [K18349]
  DR75_2784: D-alanine--D-alanine ligase family protein [K01921; EC 6.3.2.4]
  alr (DR75_2789): alanine racemase [K01775; EC 5.1.1.1]
  murF (DR75_2785): UDP-N-acetylmuramoyl-tripeptide--D-alanyl-D-alanine ligase family protein [K01929; EC 6.3.2.10]
  mraY (DR75_52): phospho-N-acetylmuramoyl-pentapeptide-transferase [K01000; EC 2.7.8.13]
  murG (DR75_54): undecaprenyldiphospho-muramoylpentapeptide beta-N-acetylglucosaminyltransferase [K02563; EC 2.4.1.227]
  DR75_1552: D-alanyl-D-alanine carboxypeptidase family protein [K07260; EC 3.4.17.14]
